Miscellaneous in Pseudomonas aeruginosa 9BR
Subsystem of AGORA2 Pseudomonas aeruginosa 9BR, a genome-scale metabolic model of Pseudomonas aeruginosa 9BR, version 2.01. It holds 21 reactions and 56 genes.
Reactions are grouped by the subsystem they have in other AGORA2 strains.

1. 2-Oxoaldehyde:NAD+ 2-oxidoreductase (2OALDOR)
   2-Oxoaldehyde + H2O + NAD+ ⇌ 2-Oxocarboxylate + 2 H+ + NADH  (cytoplasm)
   Genes: WP_016851648.1 or WP_019725975.1

2. alpha-amino acid:NADP+ oxidoreductase (deaminating) (AAMNAOR)
   alpha-Amino acid + H2O + NADP+ ⇌ 2-Oxocarboxylate + NADPH + Ammonium  (cytoplasm)
   Genes: GW5_RS0119855 or WP_003091859.1

3. L-amino-aicd:NAD+ oxidoreductase (deaminating) (LAAOR)
   H2O + L-2-Amino acid + NAD+ ⇌ 2-Oxocarboxylate + NADH + Ammonium  (cytoplasm)
   Genes: GW5_RS0119855 or WP_003091859.1

4. Amide hydrolase (AMDH)
   Amide + H2O ⇌ R total + Ammonium  (cytoplasm)
   Genes: WP_019727056.1 or WP_003100077.1 or GW5_RS0130150 or GW5_RS0131105 or GW5_RS0120665 or GW5_RS0112380 or GW5_RS0131880 or GW5_RS0101505

5. cyclic 2,3-diphosphoglycerate synthase (CSDPGS)
   2,3-bisphosphonato-D-glycerate(5-) + ATP + H+ ⇌ ADP + Cyclic 2,3-bisphospho-D-glycerate + phosphate  (cytoplasm)
   Genes: GW5_RS0120810 or WP_003098560.1

6. D-Glyceraldehyde 3-phosphate phosphatase (GLYALDPP)
   L-arginine + Glyceraldehyde 3-phosphate ⇌ H+ + L-N2-(2-Carboxyethyl)arginine + phosphate  (cytoplasm)
   Genes: GW5_RS0125540 or WP_003094332.1

7. Carboxylic Acid Dissociation (H2CO3D), EC 4.2.1.1
   CO2 + H2O ⇌ H+ + Bicarbonate  (cytoplasm)
   Genes: GW5_RS0111200 or WP_003095021.1 or GW5_RS0100560 or WP_016263981.1 or WP_003107081.1 or GW5_RS0127330 or WP_019726037.1 or WP_019727083.1
   MetaNetX MNXR2856

8. Peptidylproline Cis-Trans-Isomerase (HMR_9492), EC 5.2.1.8
   Peptidylproline-(Omega=0) ⇌ Peptidylproline-(Omega=180)  (cytoplasm)
   Genes: WP_019725669.1
   Rhea 16240; KEGG R04273

9. Methylated-DNA-[Protein]-Cysteine S-Methyltransferase (HMR_9498), EC 2.1.1.63
   Protein-L-Cysteine + Dna-Containing-6-O-Methylguanine ⇌ Protein-S-Methyl-L-Cysteine + Dna-Containing-Guanine  (cytoplasm)
   Genes: WP_003106082.1 or GW5_RS0116780
   Rhea 24003; KEGG R04314

10. Peptide-L-Aspartate, 2-Oxoglutarate:Oxygen Oxidoreductase (3-Hydroxylating) (HMR_9532), EC 1.14.11.16
   Peptide-L-Aspartate + 2-Oxoglutarate + O2 → Peptide-3-Hydroxy-L-Aspartate + CO2 + Succinate  (cytoplasm)
   Genes: WP_003158799.1 or WP_003089190.1
   Rhea 11511; KEGG R04073

11. S-Adenosyl-L-Methionine:2- (3-Carboxy-3-Aminopropyl)-L-Histidine Methyltransferase (HMR_9549), EC 2.1.1.98
   Peptide-2-[3-Carboxy-3-(Methylammonio)Propyl]-L-Histidine + S-Adenosyl-L-homocysteine + H+ ⇌ Peptide-2-(3-Carboxy-3-Aminopropyl)-L-Histidine + S-Adenosyl-L-methionine  (cytoplasm)
   Genes: WP_003101947.1 or WP_003114049.1
   Rhea 36422; KEGG R04481

12. alcohol:NAD+ oxidoreductase (OHNADOR)
   2-Hydroxymethylnaphthalene + NAD+ ⇌ 2-Naphthaldehyde + H+ + NADH  (cytoplasm)
   Genes: GW5_RS0111505 or GW5_RS0130050 or GW5_RS0110885 or WP_003113628.1 or GW5_RS0106455 or WP_009876076.1 or GW5_RS0107915 or WP_003118209.1 or GW5_RS0112615 or GW5_RS0112115 or GW5_RS0131295

13. alcohol:NAD+ oxidoreductase (OHOR)
   1-Hydroxymethylnaphthalene + NAD+ ⇌ 1-Naphthaldehyde + H+ + NADH  (cytoplasm)
   Genes: GW5_RS0110885 or WP_003113628.1 or GW5_RS0106455 or GW5_RS0111505 or GW5_RS0130050 or WP_009876076.1 or GW5_RS0107915 or WP_003118209.1 or GW5_RS0131295 or GW5_RS0112615 or GW5_RS0112115

14. Orthophosphoric-monoester phosphohydrolase (alkaline optimum) (OPMEPH)
   H2O + Phosphate monoester ⇌ H+ + alcohol + phosphate  (cytoplasm)
   Genes: WP_019726670.1

15. NAD+:peptide-diphthamide N-(ADP-D-ribosyl)transferase (PDT)
   NAD+ + Peptide diphthamide ⇌ H+ + Nicotinamide + Peptide N-(ADP-D-ribosyl)diphthamide  (cytoplasm)
   Genes: GW5_RS0125905

16. primary_alcohol:NAD+ oxidoreductase (POHNADOR)
   Primary alcohol + NAD+ ⇌ Aldehyde + H+ + NADH  (cytoplasm)
   Genes: WP_003118209.1 or GW5_RS0131295 or GW5_RS0112615 or GW5_RS0112115 or GW5_RS0110885 or WP_003113628.1 or GW5_RS0106455 or GW5_RS0111505 or GW5_RS0130050 or WP_009876076.1 or GW5_RS0107915

17. Aldehyde:oxygen oxidoreductase (ALDOR)
   Aldehyde + H2O + O2 → R total + Hydrogen peroxide + H+  (cytoplasm)
   Genes: WP_019486275.1 or WP_019726909.1

18. [Acetyl-CoA carboxylase] phosphate phosphohydrolase (PPH)
   [Acetyl-CoA carboxylase] phosphate + H2O ⇌ [Acetyl-CoA carboxylase] + H+ + phosphate  (cytoplasm)
   Genes: WP_019726669.1

19. Peroxidase (Multiple Substrates) (PRDX), EC 1.11.1.21, 1.11.1.6, 1.11.1.7
   Hydrogen peroxide + methanol → formaldehyde + 2 H2O  (cytoplasm)
   Genes: WP_003103909.1 or GW5_RS0110610 or GW5_RS0124410 or GW5_RS0111660 or WP_003094881.1 or GW5_RS0126985 or WP_019726123.1 or WP_003099129.1 or WP_003092073.1
   Rhea 30694; KEGG R00602; MetaNetX MNXR103159

20. Secondary_alcohol:NAD+ oxidoreductase (SOHOR)
   Secondary alcohol + NAD+ ⇌ H+ + Ketone + NADH  (cytoplasm)
   Genes: GW5_RS0107915 or WP_009876076.1 or GW5_RS0130050 or GW5_RS0111505 or WP_003113628.1 or GW5_RS0106455 or GW5_RS0110885 or GW5_RS0112615 or GW5_RS0112115 or GW5_RS0131295 or WP_003118209.1

21. (S)-Methylmalonate Semialdehyde:Oxygen Oxidoreductase Valine, Leucine And Isoleucine Degradation (r0644), EC 1.2.3.1
   Methylmalonate + Hydrogen peroxide + H+ ⇌ 2-methyl-3-oxopropanoate + H2O + O2  (cytoplasm)
   Genes: WP_019486275.1 or WP_019726909.1

Genes: WP_016851648.1, WP_019725975.1, GW5_RS0119855, WP_003091859.1, WP_019486275.1, WP_019726909.1, WP_019727056.1, WP_003100077.1, GW5_RS0130150, GW5_RS0131105, GW5_RS0120665, GW5_RS0112380, GW5_RS0131880, GW5_RS0101505, GW5_RS0120810, WP_003098560.1, GW5_RS0125540, WP_003094332.1, GW5_RS0111200, WP_003095021.1, GW5_RS0100560, WP_016263981.1, WP_003107081.1, GW5_RS0127330, WP_019726037.1, WP_019727083.1, WP_019725669.1, WP_003106082.1, GW5_RS0116780, WP_003158799.1, WP_003089190.1, WP_003101947.1, WP_003114049.1, GW5_RS0111505, GW5_RS0130050, GW5_RS0110885, WP_003113628.1, GW5_RS0106455, WP_009876076.1, GW5_RS0107915, WP_003118209.1, GW5_RS0112615, GW5_RS0112115, GW5_RS0131295, WP_019726670.1, GW5_RS0125905, WP_019726669.1, WP_003103909.1, GW5_RS0110610, GW5_RS0124410, GW5_RS0111660, WP_003094881.1, GW5_RS0126985, WP_019726123.1, WP_003099129.1, WP_003092073.1